SRR9274730.asm1 (Gibbons-Lab/2021_microbiome_course_data): Murein Biosynthesis
Organism: an organism or community that the file does not name
11 reactions and 5 genes.
The model file names no subsystems; reactions are grouped by the subsystem or pathway that their identifiers have in BiGG, VMH, KEGG or MetaCyc, so a group may be only a fragment of its pathway.

1. Murein D,D-carboxypeptidase (murein5p4p) (periplasm) (MDDCP4pp), EC 3.4.16.4
   H2O + Two linked disacharide pentapeptide and tetrapeptide murein units (uncrosslinked, middle of chain) => D-Alanine + Two linked disacharide tetrapeptide murein units (uncrosslinked, middle of chain)  (periplasm)
   MetaNetX MNXR143208

2. Murein L,D-carboxypeptidase (murein4p4p) (periplasm) (MLDCP1Bpp), EC 3.4.17.13
   H2O + Two linked disacharide tetrapeptide murein units (uncrosslinked, middle of chain) => D-Alanine + Two linked disacharide tetrapeptide and tripeptide murein units (uncrosslinked, middle of chain)  (periplasm)
   MetaNetX MNXR143238

3. Murein L,D-carboxypeptidase (murein4p3p) (periplasm) (MLDCP2Bpp), EC 3.4.17.13
   H2O + Two linked disacharide tetrapeptide and tripeptide murein units (uncrosslinked, middle of chain) => D-Alanine + Two linked disacharide tripeptide murein units (uncrosslinked, middle of chain)  (periplasm)
   MetaNetX MNXR143240

4. Murein D,D-carboxypeptidase (murein5p3p) (periplasm) (MDDCP5pp), EC 3.4.16.4
   H2O + Two linked disacharide pentapeptide and tripeptide murein units (uncrosslinked, middle of chain) => D-Alanine + Two linked disacharide tetrapeptide and tripeptide murein units (uncrosslinked, middle of chain)  (periplasm)
   MetaNetX MNXR143209

5. Murein polymerizing transglycosylase (MPTG)
   2 Undecaprenyl-diphospho-N-acetylmuramoyl-(N-acetylglucosamine)-L-ala-D-glu-meso-2,6-diaminopimeloyl-D-ala-D-ala [cytosol] => 2 H+ [cytosol] + Two linked disacharide pentapeptide murein units (uncrosslinked, middle of chain) [periplasm] + 2 Undecaprenyl diphosphate [cytosol]
   Genes: k141_54_50 or k141_61_31 or k141_61_39 or (k141_54_46 and k141_54_50) or (k141_54_50 and k141_61_31) or (k141_54_50 and k141_61_39)
   MetaNetX MNXR143249

6. Murein crosslinking transpeptidase 1A:(A2pm->D-ala) (periplasm) (MCTP1App)
   Two linked disacharide pentapeptide murein units (uncrosslinked, middle of chain) => D-Alanine + Two disacharide linked murein units, pentapeptide crosslinked tetrapeptide (A2pm->D-ala) (middle of chain)  (periplasm)
   Genes: k141_129_7 or k141_54_46 or k141_61_31 or k141_61_39
   MetaNetX MNXR101426

7. Murein crosslinking transpeptidase 1B:(A2pm->A2pm) (periplasm) (MCTP1Bpp)
   Two linked disacharide pentapeptide murein units (uncrosslinked, middle of chain) => D-Alanyl-D-alanine + Two disacharide linked murein units, pentapeptide corsslinked tripeptide (A2pm->A2pm) (middle of chain)  (periplasm)
   Genes: k141_129_7 or k141_54_46 or k141_61_31 or k141_61_39
   MetaNetX MNXR143204

8. Murein L,D-carboxypeptidase (murein5px3p) (periplasm) (MLDCP3App), EC 3.4.17.13
   H2O + Two disacharide linked murein units, pentapeptide corsslinked tripeptide (A2pm->A2pm) (middle of chain) => D-Alanyl-D-alanine + Two disacharide linked murein units, tripeptide crosslinked tripeptide (A2pm->A2pm) (middle of chain)  (periplasm)
   MetaNetX MNXR143241

9. Murein polymerizing transglycosylase 2 (three linked units) (MPTG2)
   Two linked disacharide pentapeptide murein units (uncrosslinked, middle of chain) [periplasm] + Undecaprenyl-diphospho-N-acetylmuramoyl-(N-acetylglucosamine)-L-ala-D-glu-meso-2,6-diaminopimeloyl-D-ala-D-ala [cytosol] => H+ [cytosol] + Three linked disacharide pentapeptide murein units (uncrosslinked, middle of chain) [periplasm] + Undecaprenyl diphosphate [cytosol]
   Genes: k141_54_50 or k141_61_31 or k141_61_39 or (k141_54_46 and k141_54_50) or (k141_54_50 and k141_61_31) or (k141_54_50 and k141_61_39)
   MetaNetX MNXR143250

10. Murein crosslinking transpeptidase 1A:(A2pm->D-ala) (periplasm) (MCTP2App)
   Three linked disacharide pentapeptide murein units (uncrosslinked, middle of chain) => 2 D-Alanine + Three disacharide linked murein units (pentapeptide crosslinked tetrapeptide (A2pm->D-ala) tetrapeptide corsslinked tetrapeptide (A2pm->D-ala)) (middle of chain)  (periplasm)
   Genes: k141_129_7 or k141_54_46 or k141_61_31 or k141_61_39
   MetaNetX MNXR143205

11. Murein D,D-carboxypeptidase (murein5px4px4p) (periplasm) (MDDCP2pp), EC 3.4.16.4
   H2O + Three disacharide linked murein units (pentapeptide crosslinked tetrapeptide (A2pm->D-ala) tetrapeptide corsslinked tetrapeptide (A2pm->D-ala)) (middle of chain) => D-Alanine + Three disacharide linked murein units (tetrapeptide crosslinked tetrapeptide (A2pm->D-ala) & tetrapeptide corsslinked tetrapeptide (A2pm->D-ala)) (middle of chain)  (periplasm)
   MetaNetX MNXR143207